# De Novo Triacylglycerol Biosynthesis TG(i-21:0/i-21:0/i-24:0) (SMP0041520, PW042424)

Organism: Homo sapiens
Category: Metabolic

## Summary
A triglyceride (TG, triacylglycerol, TAG, or triacylglyceride) is an ester derived from glycerol and three fatty acids. Triglycerides are the main constituents of body fat in humans and other animals, as well as vegetable fat. They are also present in the blood to enable the bidirectional transference of adipose fat and blood glucose from the liver, and are a major component of human skin oils. (Wikipedia) De novo biosynthesis of triglycerides is also known as the phosphatidic acid pathway, and it is mainly associated with the liver and adipose tissue. All membrane-localized enzymes are coloured dark green in the image. First, dihydroxyacetone phosphate (or glycerone phosphate) from glycolysis is used by the cytosolic enzyme glycerol-3-phosphate dehydrogenase [NAD(+)] to synthesize sn-glycerol 3-phosphate. Second, the mitochondrial outer membrane enzyme glycerol-3-phosphate acyltransferase esterifies an acyl-group to the sn-1 position of sn-glycerol 3-phosphate to form 1-acyl-sn-glycerol 3-phosphate (lysophosphatidic acid or LPA). The next three steps are localized to the endoplasmic reticulum membrane. The enzyme 1-acyl-sn-glycerol-3-phosphate acyltransferase converts LPA into phosphatidic acid (1,2-diacyl-sn-glycerol 3-phosphate) by esterifying an acyl-group to the sn-2 position of the glycerol backbone. Next, magnesium-dependent phosphatidate phosphatase catalyzes the conversion of phosphatidic acid into diacylglycerol. Last, the enzyme diacylglycerol O-acyltransferase synthesizes triacylglycerol from diacylglycerol and a fatty acyl-CoA.

## Proteins
Glycerol-3-phosphate acyltransferase 1, mitochondrial (GPAM, Q9HCL2); Glycerol-3-phosphate dehydrogenase [NAD(+)], cytoplasmic (GPD1, P21695); 1-acyl-sn-glycerol-3-phosphate acyltransferase alpha (AGPAT1, Q99943); Diacylglycerol O-acyltransferase 1 (DGAT1, O75907); Phosphatidate phosphatase LPIN1 (LPIN1, Q14693)

## Metabolites
Coenzyme A; DG(i-21:0/i-21:0/0:0); Dihydroxyacetone phosphate; Glycerol 3-phosphate; Hydrogen Ion; Isoheneicosanoyl-CoA; Isotetracosanoyl-CoA; LPA(i-21:0/0:0); NAD; NADH; PA(i-21:0/i-21:0); Phosphate; TG(i-21:0/i-21:0/i-24:0); Water

## Steps
1. NADH + Dihydroxyacetone phosphate + Hydrogen Ion => NAD + Glycerol 3-phosphate; catalyst: Glycerol-3-phosphate dehydrogenase [NAD(+)], cytoplasmic (GPD1)
2. Isoheneicosanoyl-CoA + Glycerol 3-phosphate => Coenzyme A + LPA(i-21:0/0:0); catalyst: Glycerol-3-phosphate acyltransferase 1, mitochondrial (GPAM)
3. Isoheneicosanoyl-CoA + LPA(i-21:0/0:0) => Coenzyme A + PA(i-21:0/i-21:0); catalyst: 1-acyl-sn-glycerol-3-phosphate acyltransferase alpha (AGPAT1)
4. Water + PA(i-21:0/i-21:0) => DG(i-21:0/i-21:0/0:0) + Phosphate; catalyst: Phosphatidate phosphatase LPIN1 (LPIN1)
5. Isotetracosanoyl-CoA + DG(i-21:0/i-21:0/0:0) => Coenzyme A + TG(i-21:0/i-21:0/i-24:0); catalyst: Diacylglycerol O-acyltransferase 1 (DGAT1)

## Linked pathways
Glycolysis via Dihydroxyacetone phosphate

## References
PMID 18238778, PMID 21873652, PMID 16214399, PMID 8944226, PMID 24549054, PMID 7772607, PMID 14702039, PMID 17974005